One subsystem of EMBL GEMs Providencia alcalifaciens Dmel2, a genome-scale metabolic model of Providencia alcalifaciens Dmel2: 23 reactions and 23 genes.
The model file names no subsystems; reactions are grouped by the subsystem or pathway that their identifiers have in BiGG, VMH, KEGG or MetaCyc, so a group may be only a fragment of its pathway.

- L-Aspartate + GTP + IMP -> N6-(1,2-Dicarboxyethyl)-AMP + GDP + 2 H+ + Phosphate in the cytosol. Adenylosuccinate synthase (EC 6.3.4.4), encoded by CO695_RS06030.
- N6-(1,2-Dicarboxyethyl)-AMP <-> AMP + Fumarate in the cytosol. Adenylsuccinate lyase (EC 4.3.2.2), encoded by WP_006661453.1 or WP_006662512.1.
- (S)-2-[5-Amino-1-(5-phospho-D-ribosyl)imidazole-4-carboxamido]succinate <-> 5-Amino-1-(5-Phospho-D-ribosyl)imidazole-4-carboxamide + Fumarate in the cytosol. Adenylosuccinate lyase (EC 4.3.2.2), encoded by WP_006661453.1 or WP_006662512.1.
- 10-Formyltetrahydrofolate + 5-Amino-1-(5-Phospho-D-ribosyl)imidazole-4-carboxamide <-> 5-Formamido-1-(5-phospho-D-ribosyl)imidazole-4-carboxamide + 5,6,7,8-Tetrahydrofolate in the cytosol. Phosphoribosylaminoimidazolecarboxamide formyltransferase (EC 2.1.2.3), encoded by WP_006663002.1.
- H2O + IMP <-> 5-Formamido-1-(5-phospho-D-ribosyl)imidazole-4-carboxamide in the cytosol. IMP cyclohydrolase (EC 3.5.4.10), encoded by WP_006663002.1.
- 10-Formyltetrahydrofolate + N1-(5-Phospho-D-ribosyl)glycinamide <-> N2-Formyl-N1-(5-phospho-D-ribosyl)glycinamide + H+ + 5,6,7,8-Tetrahydrofolate in the cytosol. Phosphoribosylglycinamide formyltransferase (EC 2.1.2.2), encoded by WP_006661600.1.
- ATP + N2-Formyl-N1-(5-phospho-D-ribosyl)glycinamide + L-Glutamine + H2O -> ADP + 2-(Formamido)-N1-(5-phospho-D-ribosyl)acetamidine + L-Glutamate + H+ + Phosphate in the cytosol. Phosphoribosylformylglycinamidine synthase (EC 6.3.5.3), encoded by WP_006661292.1.
- ATP + 2-(Formamido)-N1-(5-phospho-D-ribosyl)acetamidine -> ADP + 5-amino-1-(5-phospho-D-ribosyl)imidazole + 2 H+ + Phosphate in the cytosol. Phosphoribosylaminoimidazole synthase (EC 6.3.3.1), encoded by WP_006661601.1.
- 5-amino-1-(5-phospho-D-ribosyl)imidazole + ATP + Bicarbonate -> 5-phosphoribosyl-5-carboxyaminoimidazole + ADP + H+ + Phosphate in the cytosol. Phosphoribosylaminoimidazole carboxylase (EC 6.3.4.18), encoded by WP_006661095.1.
- 5-amino-1-(5-phospho-D-ribosyl)imidazole-4-carboxylate <-> 5-phosphoribosyl-5-carboxyaminoimidazole in the cytosol. Phosphoribosylaminoimidazole carboxylase (mutase rxn) (EC 5.4.99.18), encoded by WP_006661096.1.
- L-Aspartate + Carbamoyl phosphate -> N-Carbamoyl-L-aspartate + H+ + Phosphate in the cytosol. Aspartate carbamoyltransferase (EC 2.1.3.2), encoded by WP_006662428.1 or (pyrI and WP_006662428.1).
- (S)-Dihydroorotate + H2O <-> N-Carbamoyl-L-aspartate + H+ in the cytosol. Dihydroorotase (EC 3.5.2.3), encoded by WP_006662070.1.
- ATP + L-Glutamine + H2O + UTP -> ADP + CTP + L-Glutamate + 2 H+ + Phosphate in the cytosol. CTP synthase (glutamine) (EC 6.3.4.2), encoded by pyrG.
- (S)-Dihydroorotate + Ubiquinone-8 -> Orotate + Ubiquinol-8 in the cytosol. Dihydoorotic acid dehydrogenase (quinone8), encoded by WP_006662146.1.
- Orotidine 5'-phosphate + Diphosphate <-> Orotate + 5-Phospho-alpha-D-ribose 1-diphosphate in the cytosol. Orotate phosphoribosyltransferase (EC 2.4.2.10), encoded by pyrE.
- L-Glutamine + H2O + 5-Phospho-alpha-D-ribose 1-diphosphate -> L-Glutamate + Diphosphate + 5-Phospho-beta-D-ribosylamine in the cytosol. Glutamine phosphoribosyldiphosphate amidotransferase (EC 2.4.2.14), encoded by purF.
- ATP + Glycine + 5-Phospho-beta-D-ribosylamine <-> ADP + N1-(5-Phospho-D-ribosyl)glycinamide + H+ + Phosphate in the cytosol. Phosphoribosylglycinamide synthase (EC 6.3.4.13), encoded by WP_006663003.1.
- ATP + Formate + N1-(5-Phospho-D-ribosyl)glycinamide -> ADP + N2-Formyl-N1-(5-phospho-D-ribosyl)glycinamide + H+ + Phosphate in the cytosol. GAR transformylase-T (EC 2.1.2.-), encoded by WP_006661038.1.
- (S)-Dihydroorotate + Menaquinone 8 -> Menaquinol 8 + Orotate in the cytosol. Dihydroorotic acid (menaquinone-8), encoded by WP_006662146.1.
- H2O + IMP + NAD+ -> H+ + NADH + Xanthosine 5'-phosphate in the cytosol. IMP dehydrogenase (EC 1.1.1.205), encoded by guaB.
- ATP + L-Glutamine + H2O + Xanthosine 5'-phosphate -> AMP + L-Glutamate + GMP + 2 H+ + Diphosphate in the cytosol. GMP synthase (EC 6.3.5.2), encoded by WP_006661621.1.
- H+ + Orotidine 5'-phosphate -> CO2 + UMP in the cytosol. Orotidine-5'-phosphate decarboxylase (EC 4.1.1.23), encoded by WP_006661701.1.
- 5-amino-1-(5-phospho-D-ribosyl)imidazole-4-carboxylate + L-Aspartate + ATP -> (S)-2-[5-Amino-1-(5-phospho-D-ribosyl)imidazole-4-carboxamido]succinate + ADP + H+ + Phosphate in the cytosol. Phosphoribosylaminoimidazolesuccinocarboxamide synthase (EC 6.3.2.6), encoded by hyfH or purC.

Genes: WP_006661453.1, WP_006662512.1, CO695_RS06030, WP_006663002.1, WP_006661095.1, WP_006661096.1, WP_006662428.1, pyrI, pyrG, WP_006662146.1, WP_006662070.1, WP_006661600.1, WP_006661038.1, purF, WP_006661621.1, guaB, WP_006661701.1, pyrE, WP_006663003.1, WP_006661601.1, hyfH, purC, WP_006661292.1

Subsystem: Purine and Pyrimidine Biosynthesis